AGORA2 Escherichia coli O7 K1 str CE10, a genome-scale metabolic model of Escherichia coli O7 K1 str CE10: subsystems with one or two reactions

Carbon fixation pathways in prokaryotes
1. 3-Hydroxypropionyl-CoA hydro-lyase (3HPCOAHL)
   3-hydroxypropanoyl-CoA(4-) <=> H2O + acryloyl-CoA(4-)  (cytosol)
   Genes: CE10_RS23260 or CE10_RS14175

Benzoate degradation
1. 3-oxoadipyl-CoA thiolase (3OXCOAT), EC 2.3.1.174
   CoA + 3-Oxoadipyl-CoA => Acetyl-CoA + Succinyl-CoA  (cytosol)

Aminobenzoate degradation
1. 4-Nitrophenyl phosphate phosphohydrolase (4NTPPH2), EC 3.1.3.1, 3.1.3.2, 3.1.3.41
   4-nitrophenyl phosphate(2-) + H2O => H+ + phosphate + 4-Hydroxynitrobenzene, p-Nitrophenol  (cytosol)
   Genes: CE10_RS01810
2. Acylamide aminohydrolase (BZAMAH), EC 3.5.1.4
   Benzamide + H2O => benzoate + Ammonium  (cytosol)
   Genes: CE10_RS01165

Beta-alanine metabolism
1. Aminobutyraldehyde Dehydrogenase (ABUTD), EC 1.2.1.-, 1.2.1.19, 1.2.1.3
   4-Aminobutanal + H2O + NAD+ => 4-Aminobutanoate + 2 H+ + NADH  (cytosol)
   Genes: CE10_RS08550
2. Aspartate 1-Decarboxylase (ASP1DC), EC 4.1.1.11, 4.1.1.15
   L-aspartate + H+ => beta-alanine + CO2  (cytosol)
   Genes: 1072459.4.137.peg

Transport, extracellular
1. Benzamide diffusion extracellular to periplasm (BZAMtex)
   Benzamide [extracellular space] <=> Benzamide [periplasm]

Biosynthesis of siderophore group nonribosomal peptides
1. isochorismatase (ICHORT), EC 3.3.2.1
   H2O + Isochorismate => 2,3-Dihydro-2,3-dihydroxybenzoate + Pyruvate  (cytosol)
   Genes: CE10_RS03050
2. 2,3-dihydro-2,3-dihydroxybenzoate dehydrogenase (DHBD), EC 1.3.1.28
   2,3-Dihydro-2,3-dihydroxybenzoate + NAD+ <=> 2,3-Dihydroxybenzoate + H+ + NADH  (cytosol)
   Genes: CE10_RS03055

Nucleotide sugar metabolism
1. Glucose-1-Phosphate Thymidylyltransferase (G1PTT), EC 2.7.7.24
   dTTP + D-Glucose 1-phosphate + H+ => dTDP-glucose(2-) + Diphosphate  (cytosol)
   Genes: CE10_RS11935 or CE10_RS22885 or CE10_RS12265 or CE10_RS01715
2. DTDPglucose 4, 6-Dehydratase (TDPGDH), EC 4.2.1.46
   dTDP-glucose(2-) => dTDP-4-dehydro-6-deoxy-alpha-D-glucose(2-) + H2O  (cytosol)
   Genes: CE10_RS22880 or CE10_RS12275

Heparan sulfate degradation
1. B-galactosidase (Lactulose) (GALASE_LACTL)
   H2O + Lactulose => D-Fructose + D-Galactose  (cytosol)
   Genes: 1072459.4.320_12.peg

tRNA Charging
1. glutamyl-tRNA reductase (GLUTRR), EC 1.2.1.70
   L-Glutamyl-tRNA(Glu) + H+ + NADPH => L-Glutamate 1-semialdehyde + NADP+ + tRNA (Glu)  (cytosol)
   Genes: CE10_RS07250
2. Glutamyl-tRNA synthetase (GLUTRS), EC 6.1.1.17
   ATP + L-glutamate + tRNA (Glu) => AMP + L-Glutamyl-tRNA(Glu) + Diphosphate  (cytosol)
   Genes: CE10_RS14450

Miscellaneous
1. Carboxylic Acid Dissociation (H2CO3D), EC 4.2.1.1
   CO2 + H2O <=> H+ + Bicarbonate  (cytosol)
   Genes: CE10_RS01615 or CE10_RS00680

Squalene and cholesterol synthesis
1. Isopentenyl-Diphosphate D-Isomerase (IPDDI), EC 5.3.3.2
   Isopentenyl diphosphate <=> Dimethylallyl diphosphate  (cytosol)
   Genes: CE10_RS17270

Oxidative phosphorylation
1. Inorganic Diphosphatase (PPA), EC 3.6.1.1
   H2O + Diphosphate => H+ + 2 phosphate  (cytosol)
   Genes: CE10_RS25605

Selenoamino acid metabolism
1. Selenophosphate Synthase (SELNPS), EC 2.7.9.3
   ATP + H2O + Selenide => AMP + phosphate + Selenophosphate  (cytosol)
   Genes: CE10_RS10630

Naphthalene degradation
1. Acetyl-CoA:acetoacetyl-CoA transferase, alpha subunit (EC 2.8.3.8) (SNCOAT), EC 2.8.3.-
   Naphthyl-2-methyl-succinic acid + Succinyl-CoA <=> Naphthyl-2-methyl-succinyl-CoA + Succinate  (cytosol)
   Genes: (CE10_RS10255 or CE10_RS13515) and (CE10_RS13520 or CE10_RS10255)